A KEGG organism pathway
Organism: Pectobacterium actinidiae (Prokaryotes > Bacteria > Enterobacteria > Pectobacterium)
Projected from a reference pathway through KEGG orthologs, so not all of it need apply to this organism.

Reaction sequence 1
1) beta-D-Glucose 6-phosphate => D-Glucono-1,5-lactone 6-phosphate. beta-D-Glucose 6-phosphate + NADP+ <=> D-Glucono-1,5-lactone 6-phosphate + NADPH + H+ (R02736, EC 1.1.1.363, 1.1.1.49). Catalysed by glucose-6-phosphate 1-dehydrogenase: zwf (M9782_11710). Alternatively: beta-D-Glucose 6-phosphate + NAD+ <=> D-Glucono-1,5-lactone 6-phosphate + NADH + H+ (R10907, EC 1.1.1.363). Catalysed by glucose-6-phosphate 1-dehydrogenase: zwf.
2) D-Glucono-1,5-lactone 6-phosphate => 6-Phospho-D-gluconate. D-Glucono-1,5-lactone 6-phosphate + H2O <=> 6-Phospho-D-gluconate (R02035, EC 3.1.1.31). Catalysed by 6-phosphogluconolactonase: pgl (M9782_09005), M9782_19000.
3) 6-Phospho-D-gluconate => D-Ribulose 5-phosphate. 6-Phospho-D-gluconate + NADP+ <=> D-Ribulose 5-phosphate + CO2 + NADPH + H+ (R01528, EC 1.1.1.44). Catalysed by 6-phosphogluconate dehydrogenase: gndA (M9782_09175). Alternatively: 6-Phospho-D-gluconate + NAD+ <=> D-Ribulose 5-phosphate + CO2 + NADH + H+ (R10221, EC 1.1.1.343). Catalysed by 6-phosphogluconate dehydrogenase: gndA.
4) D-Ribulose 5-phosphate <=> D-Xylulose 5-phosphate (R01529, EC 5.1.3.1). Catalysed by ribulose-phosphate 3-epimerase: rpe (M9782_21735).
5) From the product of step 3: D-Ribulose 5-phosphate <=> D-Ribose 5-phosphate. D-Ribose 5-phosphate <=> D-Ribulose 5-phosphate (R01056, EC 5.3.1.6). Catalysed by ribose 5-phosphate isomerase A: rpiA (M9782_20765); ribose 5-phosphate isomerase B: rpiB (M9782_06370).
6) D-Ribose 5-phosphate + D-Xylulose 5-phosphate <=> Sedoheptulose 7-phosphate + D-Glyceraldehyde 3-phosphate. Sedoheptulose 7-phosphate + D-Glyceraldehyde 3-phosphate <=> D-Ribose 5-phosphate + D-Xylulose 5-phosphate (R01641, EC 2.2.1.1). Catalysed by transketolase: tkt (M9782_06360), tkt (M9782_20805).
7) Sedoheptulose 7-phosphate + D-Glyceraldehyde 3-phosphate <=> D-Erythrose 4-phosphate + D-Fructose 6-phosphate (R08575, EC 2.2.1.2). Catalysed by transaldolase: tal (M9782_06365), tal (M9782_20675).
8) D-Erythrose 4-phosphate + D-Xylulose 5-phosphate <=> D-Fructose 6-phosphate + D-Glyceraldehyde 3-phosphate. D-Fructose 6-phosphate + D-Glyceraldehyde 3-phosphate <=> D-Erythrose 4-phosphate + D-Xylulose 5-phosphate (R01067, EC 2.2.1.1). Catalysed by transketolase: tkt.
9) D-Fructose 6-phosphate <=> alpha-D-Glucose 6-phosphate. alpha-D-Glucose 6-phosphate <=> D-Fructose 6-phosphate (R13199, EC 5.3.1.9). Catalysed by glucose-6-phosphate isomerase: pgi (M9782_21165).
10) alpha-D-Glucose 6-phosphate <=> beta-D-Glucose 6-phosphate (R02739, EC 5.3.1.9). Catalysed by glucose-6-phosphate isomerase: pgi.

Reaction sequence 2
1) alpha-D-Glucose => alpha-D-Glucose 6-phosphate. ATP + alpha-D-Glucose <=> ADP + alpha-D-Glucose 6-phosphate (R01786, EC 2.7.1.2). Catalysed by glucokinase: glk (M9782_08985).
2) alpha-D-Glucose 6-phosphate <=> D-Fructose 6-phosphate. Reaction R13199 (pgi), as in step 9 of reaction sequence 1.
3) D-Fructose 6-phosphate => D-Fructose 1,6-bisphosphate. ATP + D-Fructose 6-phosphate <=> ADP + D-Fructose 1,6-bisphosphate (R00756, EC 2.7.1.11). Catalysed by 6-phosphofructokinase 1: pfkA (M9782_01145), M9782_12335.
4) D-Fructose 1,6-bisphosphate <=> Glycerone phosphate + D-Glyceraldehyde 3-phosphate (R01068, EC 4.1.2.13). Catalysed by fructose-bisphosphate aldolase, class II: M9782_03985, M9782_03990, fbaA (M9782_20790).
5) Glycerone phosphate <=> D-Glyceraldehyde 3-phosphate. D-Glyceraldehyde 3-phosphate <=> Glycerone phosphate (R01015, EC 5.3.1.1). Catalysed by triosephosphate isomerase (TIM): tpiA (M9782_01080), M9782_06385.
6) D-Glyceraldehyde 3-phosphate <=> 3-Phospho-D-glyceroyl phosphate. D-Glyceraldehyde 3-phosphate + Orthophosphate + NAD+ <=> 3-Phospho-D-glyceroyl phosphate + NADH + H+ (R01061, EC 1.2.1.12). Catalysed by glyceraldehyde 3-phosphate dehydrogenase (phosphorylating): gapA (M9782_12375).
7) 3-Phospho-D-glyceroyl phosphate <=> 3-Phospho-D-glycerate. ATP + 3-Phospho-D-glycerate <=> ADP + 3-Phospho-D-glyceroyl phosphate (R01512, EC 2.7.2.3). Catalysed by phosphoglycerate kinase: pgk (M9782_20795).
8) 3-Phospho-D-glycerate <=> 2-Phospho-D-glycerate. 2-Phospho-D-glycerate <=> 3-Phospho-D-glycerate (R01518, EC 5.4.2.11). Catalysed by 2,3-bisphosphoglycerate-dependent phosphoglycerate mutase: gpmA (M9782_08890); 2,3-bisphosphoglycerate-dependent phosphoglycerate mutase: gpmB (M9782_20720).
9) 2-Phospho-D-glycerate <=> Phosphoenolpyruvate. 2-Phospho-D-glycerate <=> Phosphoenolpyruvate + H2O (R00658, EC 4.2.1.11). Catalysed by enolase 1/2/3: eno (M9782_19320).
10) Phosphoenolpyruvate => Pyruvate. ATP + Pyruvate <=> ADP + Phosphoenolpyruvate (R00200, EC 2.7.1.40). Catalysed by pyruvate kinase: pyk (M9782_11700), pykF (M9782_14775).

Reaction sequence 3
1) Acetyl-CoA + Oxaloacetate <=> Citrate. Citrate + CoA <=> Acetyl-CoA + H2O + Oxaloacetate (R00351, EC 2.3.3.1). Catalysed by citrate synthase: M9782_00110, M9782_08750.
2) Citrate => Isocitrate. Citrate <=> cis-Aconitate + H2O (R01325, EC 4.2.1.3). Catalysed by aconitate hydratase: acnA (M9782_14375); aconitate hydratase 2 / 2-methylisocitrate dehydratase: acnB (M9782_20120). Then: Isocitrate <=> cis-Aconitate + H2O (R01900, EC 4.2.1.3). Catalysed by aconitate hydratase: acnA; aconitate hydratase 2 / 2-methylisocitrate dehydratase: acnB. Alternatively: Citrate <=> Isocitrate (R01324, EC 4.2.1.3). Catalysed by aconitate hydratase: acnA; aconitate hydratase 2 / 2-methylisocitrate dehydratase: acnB.
3) Isocitrate => 2-Oxoglutarate. Isocitrate + NADP+ <=> Oxalosuccinate + NADPH + H+ (R01899, EC 1.1.1.42). Catalysed by isocitrate dehydrogenase: icd (M9782_11880). Then: Oxalosuccinate <=> 2-Oxoglutarate + CO2 (R00268, EC 1.1.1.42). Catalysed by isocitrate dehydrogenase: icd. Alternatively: Isocitrate + NADP+ <=> 2-Oxoglutarate + CO2 + NADPH + H+ (R00267, EC 1.1.1.42). Catalysed by isocitrate dehydrogenase: icd.
4) 2-Oxoglutarate + Enzyme N6-(lipoyl)lysine => [Dihydrolipoyllysine-residue succinyltransferase] S-succinyldihydrolipoyllysine. 2-Oxoglutarate + Thiamin diphosphate <=> 3-Carboxy-1-hydroxypropyl-ThPP + CO2 (R00621, EC 1.2.4.2). Catalysed by 2-oxoglutarate dehydrogenase E1 component: sucA (M9782_08775). Then: 3-Carboxy-1-hydroxypropyl-ThPP + Enzyme N6-(lipoyl)lysine <=> [Dihydrolipoyllysine-residue succinyltransferase] S-succinyldihydrolipoyllysine + Thiamin diphosphate (R03316, EC 1.2.4.2). Catalysed by 2-oxoglutarate dehydrogenase E1 component: sucA. Alternatively: 2-Oxoglutarate + Enzyme N6-(lipoyl)lysine <=> [Dihydrolipoyllysine-residue succinyltransferase] S-succinyldihydrolipoyllysine + CO2 (R01700, EC 1.2.4.2). Catalysed by 2-oxoglutarate dehydrogenase E1 component: sucA.
5) [Dihydrolipoyllysine-residue succinyltransferase] S-succinyldihydrolipoyllysine => Succinyl-CoA + Enzyme N6-(dihydrolipoyl)lysine. Succinyl-CoA + Enzyme N6-(dihydrolipoyl)lysine <=> CoA + [Dihydrolipoyllysine-residue succinyltransferase] S-succinyldihydrolipoyllysine (R02570, EC 2.3.1.61). Catalysed by 2-oxoglutarate dehydrogenase E2 component (dihydrolipoamide succinyltransferase): odhB (M9782_08780).
6) Enzyme N6-(dihydrolipoyl)lysine => Enzyme N6-(lipoyl)lysine. Enzyme N6-(dihydrolipoyl)lysine + NAD+ <=> Enzyme N6-(lipoyl)lysine + NADH + H+ (R07618, EC 1.8.1.4). Catalysed by dihydrolipoyl dehydrogenase: lpdA (M9782_20185).
7) Succinyl-CoA <=> Succinate. ATP + Succinate + CoA <=> ADP + Orthophosphate + Succinyl-CoA (R00405, EC 6.2.1.5). Catalysed by succinyl-CoA synthetase alpha subunit: sucD (M9782_08790); succinyl-CoA synthetase beta subunit: sucC (M9782_08785).
8) Succinate <=> Fumarate. Quinone + Succinate <=> Hydroquinone + Fumarate (R02164, EC 1.3.5.1). Catalysed by succinate dehydrogenase flavoprotein subunit: sdhA (M9782_08765); succinate dehydrogenase iron-sulfur subunit: M9782_08770; succinate dehydrogenase cytochrome b subunit: sdhC (M9782_08755); succinate dehydrogenase membrane anchor subunit: sdhD (M9782_08760); succinate dehydrogenase flavoprotein subunit: frdA (M9782_21110); succinate dehydrogenase iron-sulfur subunit: M9782_21115; succinate dehydrogenase subunit C: frdC (M9782_21120); succinate dehydrogenase subunit D: frdD (M9782_21125).
9) Fumarate <=> (S)-Malate. (S)-Malate <=> Fumarate + H2O (R01082, EC 4.2.1.2). Catalysed by fumarate hydratase, class I: fumA (M9782_06565); fumarate hydratase, class II: fumC (M9782_12750).
10) (S)-Malate => Oxaloacetate. (S)-Malate + NAD+ <=> Oxaloacetate + NADH + H+ (R00342, EC 1.1.1.37). Catalysed by malate dehydrogenase: mdh (M9782_05350). Alternatively: (S)-Malate + Quinone <=> Oxaloacetate + Hydroquinone (R00361, EC 1.1.5.4). Catalysed by malate dehydrogenase (quinone): mqo (M9782_16760).

Reaction sequence 4
1) Acetyl-CoA + Oxaloacetate <=> Citrate. Reaction R00351 (M9782_00110, M9782_08750), as in step 1 of reaction sequence 3.
2) Citrate => cis-Aconitate. Reaction R01325 (acnA, acnB), as in step 2 of reaction sequence 3.
3) cis-Aconitate => Isocitrate. Reaction R01900 (acnA, acnB), as in step 2 of reaction sequence 3.
4) Isocitrate => Glyoxylate. Isocitrate <=> Succinate + Glyoxylate (R00479, EC 4.1.3.1). Catalysed by isocitrate/methylisocitrate lyase: aceA (M9782_21210).
5) Acetyl-CoA + Glyoxylate <=> (S)-Malate. (S)-Malate + CoA <=> Acetyl-CoA + H2O + Glyoxylate (R00472, EC 2.3.3.9). Catalysed by malate synthase: aceB (M9782_21215).
6) (S)-Malate <=> Oxaloacetate. Reaction R00342 (mdh), as in step 10 of reaction sequence 3.

Reaction sequence 5
1) Glycine + Lipoylprotein <=> [Protein]-S8-aminomethyldihydrolipoyllysine + CO2 (R03425, EC 1.4.4.2). Catalysed by glycine cleavage system P protein (glycine dehydrogenase): gcvP (M9782_05720).
2) [Protein]-S8-aminomethyldihydrolipoyllysine + Tetrahydrofolate <=> Dihydrolipoylprotein + 5,10-Methylenetetrahydrofolate + Ammonia (R04125, EC 2.1.2.10). Catalysed by glycine cleavage system T protein (aminomethyltransferase): gcvT (M9782_05710).
3) Dihydrolipoylprotein => Lipoylprotein. Dihydrolipoylprotein + NAD+ <=> Lipoylprotein + NADH + H+ (R03815, EC 1.8.1.4). Catalysed by dihydrolipoyl dehydrogenase: lpdA.
4) From the substrate of step 2: Glycine + Tetrahydrofolate => Ammonia + 5,10-Methylenetetrahydrofolate. Glycine + Tetrahydrofolate + NAD+ <=> 5,10-Methylenetetrahydrofolate + Ammonia + CO2 + NADH + H+ (R01221, EC 1.4.1.27). Catalysed by glycine cleavage system P protein (glycine dehydrogenase): gcvP; dihydrolipoyl dehydrogenase: lpdA; glycine cleavage system T protein (aminomethyltransferase): gcvT; glycine cleavage system H protein: gcvH (M9782_05715).

Reaction sequence 6
1) 3-Phospho-D-glycerate => 3-Phosphonooxypyruvate. 3-Phospho-D-glycerate + NAD+ <=> 3-Phosphonooxypyruvate + NADH + H+ (R01513, EC 1.1.1.95). Catalysed by D-3-phosphoglycerate dehydrogenase / 2-oxoglutarate reductase: M9782_16240, serA (M9782_20760).
2) 3-Phosphonooxypyruvate => O-Phospho-L-serine. O-Phospho-L-serine + 2-Oxoglutarate <=> 3-Phosphonooxypyruvate + L-Glutamate (R04173, EC 2.6.1.52). Catalysed by phosphoserine aminotransferase: serC (M9782_11195).
3) O-Phospho-L-serine => L-Serine. O-Phospho-L-serine + H2O <=> L-Serine + Orthophosphate (R00582, EC 3.1.3.3). Catalysed by phosphoserine phosphatase: serB (M9782_04830).

Reaction sequence 7
1) Pyruvate + Thiamin diphosphate => 2-(alpha-Hydroxyethyl)thiamine diphosphate. Pyruvate + Thiamin diphosphate <=> 2-(alpha-Hydroxyethyl)thiamine diphosphate + CO2 (R00014, EC 1.2.4.1). Catalysed by pyruvate dehydrogenase E1 component: aceE (M9782_20195).
2) 2-(alpha-Hydroxyethyl)thiamine diphosphate + Enzyme N6-(lipoyl)lysine <=> [Dihydrolipoyllysine-residue acetyltransferase] S-acetyldihydrolipoyllysine + Thiamin diphosphate (R03270, EC 1.2.4.1). Catalysed by pyruvate dehydrogenase E1 component: aceE.
3) [Dihydrolipoyllysine-residue acetyltransferase] S-acetyldihydrolipoyllysine => Acetyl-CoA + Enzyme N6-(dihydrolipoyl)lysine. Acetyl-CoA + Enzyme N6-(dihydrolipoyl)lysine <=> CoA + [Dihydrolipoyllysine-residue acetyltransferase] S-acetyldihydrolipoyllysine (R02569, EC 2.3.1.12). Catalysed by pyruvate dehydrogenase E2 component (dihydrolipoyllysine-residue acetyltransferase): aceF (M9782_20190).
* Alternative to steps 1-3: Pyruvate => Acetyl-CoA. Pyruvate + CoA + NAD+ <=> Acetyl-CoA + CO2 + NADH + H+ (R00209, EC 1.2.1.104). Catalysed by pyruvate dehydrogenase E1 component: aceE; dihydrolipoyl dehydrogenase: lpdA; pyruvate dehydrogenase E2 component (dihydrolipoyllysine-residue acetyltransferase): aceF. Alternatively: 2 Reduced ferredoxin + Acetyl-CoA + CO2 + 2 H+ <=> 2 Oxidized ferredoxin + Pyruvate + CoA (R01196, EC 1.2.7.1). Catalysed by pyruvate-ferredoxin/flavodoxin oxidoreductase: nifJ (M9782_06140). Alternatively: Pyruvate + CoA + Oxidized flavodoxin <=> Acetyl-CoA + CO2 + Reduced flavodoxin (R10866, EC 1.2.8.1). Catalysed by pyruvate-ferredoxin/flavodoxin oxidoreductase: nifJ.
4) Enzyme N6-(dihydrolipoyl)lysine => Enzyme N6-(lipoyl)lysine. Reaction R07618 (lpdA), as in step 6 of reaction sequence 3.

Reaction sequence 8
1) L-Serine => O-Acetyl-L-serine. L-Serine + Acetyl-CoA <=> O-Acetyl-L-serine + CoA (R00586, EC 2.3.1.30). Catalysed by serine O-acetyltransferase: cysE (M9782_03070), M9782_04510.
2) O-Acetyl-L-serine + Hydrogen sulfide => L-Cysteine. O-Acetyl-L-serine + Hydrogen sulfide <=> L-Cysteine + Acetate (R00897, EC 2.5.1.47). Catalysed by cysteine synthase: cysK (M9782_06515), M9782_07415, M9782_07855.

Reaction sequence 9
1) Acetyl-CoA <=> Acetyl phosphate. Acetyl-CoA + Orthophosphate <=> CoA + Acetyl phosphate (R00230, EC 2.3.1.8). Catalysed by phosphate acetyltransferase: pta (M9782_16520), pta (M9782_19230).
2) Acetyl phosphate <=> Acetate. ATP + Acetate <=> ADP + Acetyl phosphate (R00315, EC 2.7.2.1). Catalysed by acetate kinase: ackA (M9782_16515).

Reaction sequence 10 (genes listed for only part of it)
1) CO2 + D-Ribulose 1,5-bisphosphate => 3-Phospho-D-glycerate. Reaction R00024. No gene is listed for this step.
2) 3-Phospho-D-glycerate <=> 3-Phospho-D-glyceroyl phosphate. Reaction R01512 (pgk), as in step 7 of reaction sequence 2.
3) 3-Phospho-D-glyceroyl phosphate <=> D-Glyceraldehyde 3-phosphate. Reaction R01061 (gapA), as in step 6 of reaction sequence 2.
4) D-Glyceraldehyde 3-phosphate <=> Glycerone phosphate. Reaction R01015 (tpiA, M9782_06385), as in step 5 of reaction sequence 2.
5) D-Glyceraldehyde 3-phosphate + Glycerone phosphate <=> D-Fructose 1,6-bisphosphate. Reaction R01068 (M9782_03985, M9782_03990, fbaA), as in step 4 of reaction sequence 2.
6) D-Fructose 1,6-bisphosphate => D-Fructose 6-phosphate. D-Fructose 1,6-bisphosphate + H2O <=> D-Fructose 6-phosphate + Orthophosphate (R00762, EC 3.1.3.11). Catalysed by fructose-1,6-bisphosphatase II: glpX (M9782_01060); fructose-1,6-bisphosphatase I: fbp (M9782_20865).
7) D-Fructose 6-phosphate + D-Glyceraldehyde 3-phosphate <=> D-Erythrose 4-phosphate + D-Xylulose 5-phosphate. Reaction R01067 (tkt), as in step 8 of reaction sequence 1.
8) D-Erythrose 4-phosphate + Glycerone phosphate => Sedoheptulose 1,7-bisphosphate. Sedoheptulose 1,7-bisphosphate <=> Glycerone phosphate + D-Erythrose 4-phosphate (R01829, EC 4.1.2.13). Catalysed by fructose-bisphosphate aldolase, class II: M9782_03985, M9782_03990, fbaA.
9) From the product of step 7: D-Erythrose 4-phosphate + D-Fructose 6-phosphate <=> Sedoheptulose 7-phosphate + D-Glyceraldehyde 3-phosphate. Reaction R08575 (tal), as in step 7 of reaction sequence 1.
10) From the product of step 8: Sedoheptulose 1,7-bisphosphate => Sedoheptulose 7-phosphate. Reaction R01845. No gene is listed for this step.
11) Sedoheptulose 7-phosphate + D-Glyceraldehyde 3-phosphate <=> D-Ribose 5-phosphate + D-Xylulose 5-phosphate. Reaction R01641 (tkt), as in step 6 of reaction sequence 1.
12) D-Ribose 5-phosphate <=> D-Ribulose 5-phosphate. Reaction R01056 (rpiA, rpiB), as in step 5 of reaction sequence 1.
13) From the product of step 11: D-Xylulose 5-phosphate <=> D-Ribulose 5-phosphate. Reaction R01529 (rpe), as in step 4 of reaction sequence 1.
14) D-Ribulose 5-phosphate => D-Ribulose 1,5-bisphosphate. ATP + D-Ribulose 5-phosphate <=> ADP + D-Ribulose 1,5-bisphosphate (R01523, EC 2.7.1.19). Catalysed by phosphoribulokinase: M9782_21580.

Reaction sequence 11 (genes listed for only part of it)
1) Acetyl-CoA <=> Pyruvate. Reaction R01196 (nifJ), as in the alternative to steps 1-3 of reaction sequence 7. Alternatively: Reaction R10866 (nifJ), as in the alternative to steps 1-3 of reaction sequence 7.
2) Pyruvate => Phosphoenolpyruvate. ATP + Pyruvate + H2O <=> AMP + Phosphoenolpyruvate + Orthophosphate (R00199, EC 2.7.9.2). Catalysed by pyruvate, water dikinase: ppsA (M9782_14850).
3) Phosphoenolpyruvate => Oxaloacetate. Orthophosphate + Oxaloacetate <=> H2O + Phosphoenolpyruvate + CO2 (R00345, EC 4.1.1.31). Catalysed by phosphoenolpyruvate carboxylase: ppc (M9782_03135).
4) Oxaloacetate <=> (S)-Malate. Reaction R00342 (mdh), as in step 10 of reaction sequence 3.
5) (S)-Malate <=> Fumarate. Reaction R01082 (fumA, fumC), as in step 9 of reaction sequence 3.
6) Fumarate <=> Succinate. Reaction R02164 (sdhA, M9782_08770, sdhC, sdhD, frdA, M9782_21115, frdC, frdD), as in step 8 of reaction sequence 3.
7) Succinate <=> Succinyl-CoA. Reaction R00405 (sucD, sucC), as in step 7 of reaction sequence 3.
8) Succinyl-CoA <=> 2-Oxoglutarate. Reaction R01197. No gene is listed for this step.
9) 2-Oxoglutarate <=> Isocitrate. Reaction R00267 (icd), as in step 3 of reaction sequence 3.
10) Isocitrate => cis-Aconitate. Reaction R01900 (acnA, acnB), as in step 2 of reaction sequence 3.
11) cis-Aconitate => Citrate. Reaction R01325 (acnA, acnB), as in step 2 of reaction sequence 3.
12) Citrate => (3S)-Citryl-CoA. Reaction R01322. No gene is listed for this step.
13) (3S)-Citryl-CoA => Oxaloacetate + Acetyl-CoA. Reaction R00354. No gene is listed for this step.

Reaction sequence 12 (genes listed for only part of it)
1) Glycine => L-Serine. 5,10-Methylenetetrahydrofolate + Glycine + H2O <=> Tetrahydrofolate + L-Serine (R00945, EC 2.1.2.1). Catalysed by glycine hydroxymethyltransferase: M9782_17755, M9782_21515.
2) L-Serine => Hydroxypyruvate. Reaction R00588. No gene is listed for this step.
3) Hydroxypyruvate => D-Glycerate. D-Glycerate + NAD+ <=> Hydroxypyruvate + NADH + H+ (R01388, EC 1.1.1.29). Catalysed by glycerate dehydrogenase: M9782_10775.
4) D-Glycerate => 2-Phospho-D-glycerate. Reaction R08572. No gene is listed for this step.
5) 2-Phospho-D-glycerate <=> Phosphoenolpyruvate. Reaction R00658 (eno), as in step 9 of reaction sequence 2.
6) Phosphoenolpyruvate => Oxaloacetate. Reaction R00345 (ppc), as in step 3 of reaction sequence 11.
7) Oxaloacetate <=> (S)-Malate. Reaction R00342 (mdh), as in step 10 of reaction sequence 3.
8) (S)-Malate => L-Malyl-CoA. Reaction R01256. No gene is listed for this step.
9) L-Malyl-CoA <=> Glyoxylate. Reaction R00473. No gene is listed for this step.
10) Glyoxylate => Glycine. Reaction R00588. No gene is listed for this step.

Reaction sequence 13 (genes listed for only part of it)
1) D-Gluconic acid => 2-Dehydro-3-deoxy-D-gluconate. Reaction R01538. No gene is listed for this step.
2) 2-Dehydro-3-deoxy-D-gluconate => 2-Dehydro-3-deoxy-6-phospho-D-gluconate. ATP + 2-Dehydro-3-deoxy-D-gluconate <=> ADP + 2-Dehydro-3-deoxy-6-phospho-D-gluconate (R01541, EC 2.7.1.45). Catalysed by 2-dehydro-3-deoxygluconokinase: M9782_01605.
3) 2-Dehydro-3-deoxy-6-phospho-D-gluconate <=> D-Glyceraldehyde 3-phosphate + Pyruvate (R05605, EC 4.1.2.14). Catalysed by 2-dehydro-3-deoxyphosphogluconate aldolase / (4S)-4-hydroxy-2-oxoglutarate aldolase: M9782_11715.
4) D-Glyceraldehyde 3-phosphate <=> 3-Phospho-D-glyceroyl phosphate. Reaction R01061 (gapA), as in step 6 of reaction sequence 2.
5) 3-Phospho-D-glyceroyl phosphate <=> 3-Phospho-D-glycerate. Reaction R01512 (pgk), as in step 7 of reaction sequence 2.

Further reactions
* Acetyl-CoA => Malonyl-CoA. ATP + Acetyl-CoA + HCO3- <=> ADP + Orthophosphate + Malonyl-CoA (R00742, EC 6.4.1.2). Catalysed by acetyl-CoA carboxylase, biotin carboxylase subunit: accC (M9782_03570); acetyl-CoA carboxylase carboxyl transferase subunit alpha: accA (M9782_07365); acetyl-CoA carboxylase carboxyl transferase subunit beta: accD (M9782_16600); acetyl-CoA carboxylase biotin carboxyl carrier protein: accB (M9782_03575).
* 3-Hydroxypropionyl-CoA => Propenoyl-CoA. 3-Hydroxypropionyl-CoA <=> Propenoyl-CoA + H2O (R03045, EC 4.2.1.17). Catalysed by 3-hydroxyacyl-CoA dehydrogenase / enoyl-CoA hydratase / 3-hydroxybutyryl-CoA epimerase: fadJ (M9782_16720); 3-hydroxyacyl-CoA dehydrogenase / enoyl-CoA hydratase / 3-hydroxybutyryl-CoA epimerase / enoyl-CoA isomerase: fadB (M9782_03240).
* Crotonoyl-CoA <=> (S)-3-Hydroxybutanoyl-CoA. (S)-3-Hydroxybutanoyl-CoA <=> Crotonoyl-CoA + H2O (R03026, EC 4.2.1.17). Catalysed by 3-hydroxyacyl-CoA dehydrogenase / enoyl-CoA hydratase / 3-hydroxybutyryl-CoA epimerase: fadJ; 3-hydroxyacyl-CoA dehydrogenase / enoyl-CoA hydratase / 3-hydroxybutyryl-CoA epimerase / enoyl-CoA isomerase: fadB.
* (S)-3-Hydroxybutanoyl-CoA <=> Acetoacetyl-CoA. (S)-3-Hydroxybutanoyl-CoA + NAD+ <=> Acetoacetyl-CoA + NADH + H+ (R01975, EC 1.1.1.35). Catalysed by 3-hydroxyacyl-CoA dehydrogenase / enoyl-CoA hydratase / 3-hydroxybutyryl-CoA epimerase: fadJ; 3-hydroxyacyl-CoA dehydrogenase / enoyl-CoA hydratase / 3-hydroxybutyryl-CoA epimerase / enoyl-CoA isomerase: fadB.
* Acetoacetyl-CoA <=> Acetyl-CoA. 2 Acetyl-CoA <=> CoA + Acetoacetyl-CoA (R00238, EC 2.3.1.9). Catalysed by acetyl-CoA C-acetyltransferase: M9782_08360.
* Crotonoyl-CoA => (2S)-Ethylmalonyl-CoA. (2S)-Ethylmalonyl-CoA + NADP+ <=> Crotonoyl-CoA + CO2 + NADPH + H+ (R09291, EC 1.3.1.85). Catalysed by crotonyl-CoA carboxylase/reductase: ccrA (M9782_06870).
* Hydrogen peroxide => Oxygen. 2 Hydrogen peroxide <=> Oxygen + 2 H2O (R00009, EC 1.11.1.6). Catalysed by catalase: M9782_08140, M9782_13005.
* (S)-Malate <=> Pyruvate. (S)-Malate + NAD+ <=> Pyruvate + CO2 + NADH + H+ (R00214, EC 1.1.1.38). Catalysed by malate dehydrogenase (oxaloacetate-decarboxylating): M9782_10085.
* Acetate => Acetyl-CoA. ATP + Acetate + CoA <=> AMP + Diphosphate + Acetyl-CoA (R00235, EC 6.2.1.1). Catalysed by acetyl-CoA synthetase: acs (M9782_06075).
* CO2 => Formate. CO2 + Hydrogen <=> Formate (R12754, EC 1.17.98.5). Catalysed by formate dehydrogenase (hydrogenase) / hydrogen-dependent carbon dioxide reductase: fdhF (M9782_09440).
* 10-Formyltetrahydrofolate => 5,10-Methenyltetrahydrofolate. 5,10-Methenyltetrahydrofolate + H2O <=> 10-Formyltetrahydrofolate + H+ (R01655, EC 3.5.4.9). Catalysed by methylenetetrahydrofolate dehydrogenase (NADP+) / methenyltetrahydrofolate cyclohydrolase: folD (M9782_17090).
* 5,10-Methenyltetrahydrofolate => 5,10-Methylenetetrahydrofolate. 5,10-Methylenetetrahydrofolate + NADP+ <=> 5,10-Methenyltetrahydrofolate + NADPH (R01220, EC 1.5.1.5). Catalysed by methylenetetrahydrofolate dehydrogenase (NADP+) / methenyltetrahydrofolate cyclohydrolase: folD.
* 5,10-Methylenetetrahydrofolate => 5-Methyltetrahydrofolate. 5-Methyltetrahydrofolate + NAD+ <=> 5,10-Methylenetetrahydrofolate + NADH + H+ (R07168, EC 1.5.1.54). Catalysed by methylenetetrahydrofolate reductase (NADH): metF (M9782_00970).
* Propanoyl-CoA => Propenoyl-CoA. Propanoyl-CoA + Oxygen <=> Propenoyl-CoA + Hydrogen peroxide (R12356, EC 1.3.3.6). Catalysed by acyl-CoA oxidase: M9782_20080.
* 3-Oxopropanoate => Acetyl-CoA. 3-Oxopropanoate + CoA + NAD+ <=> Acetyl-CoA + CO2 + NADH + H+ (R00705, EC 1.2.1.18, 1.2.1.27). Catalysed by malonate-semialdehyde dehydrogenase (acetylating) / methylmalonate-semialdehyde dehydrogenase: M9782_09240.
* 3-Oxopropanoate => Acetyl-CoA. 3-Oxopropanoate + CoA + NADP+ <=> Acetyl-CoA + CO2 + NADPH + H+ (R00706, EC 1.2.1.18). Catalysed by malonate-semialdehyde dehydrogenase (acetylating) / methylmalonate-semialdehyde dehydrogenase: M9782_09240.
* Oxaloacetate => Phosphoenolpyruvate. ATP + Oxaloacetate <=> ADP + Phosphoenolpyruvate + CO2 (R00341, EC 4.1.1.49). Catalysed by phosphoenolpyruvate carboxykinase (ATP): pckA (M9782_00035).
* (S)-Malate <=> Pyruvate + CO2. (S)-Malate + NADP+ <=> Pyruvate + CO2 + NADPH + H+ (R00216, EC 1.1.1.40). Catalysed by malate dehydrogenase (oxaloacetate-decarboxylating)(NADP+): maeB (M9782_06405).
* D-Ribose 5-phosphate <=> 5-Phospho-alpha-D-ribose 1-diphosphate. ATP + D-Ribose 5-phosphate <=> AMP + 5-Phospho-alpha-D-ribose 1-diphosphate (R01049, EC 2.7.6.1). Catalysed by ribose-phosphate pyrophosphokinase: prs (M9782_13050).
* (Z)-But-2-ene-1,2,3-tricarboxylate <=> (2S,3R)-3-Hydroxybutane-1,2,3-tricarboxylate. (2S,3R)-3-Hydroxybutane-1,2,3-tricarboxylate <=> (Z)-But-2-ene-1,2,3-tricarboxylate + H2O (R04425, EC 4.2.1.99). Catalysed by aconitate hydratase 2 / 2-methylisocitrate dehydratase: acnB; aconitate hydratase A / 2-methylisocitrate dehydratase: acnA.
* Butanoyl-CoA => Crotonoyl-CoA. Butanoyl-CoA + FAD <=> FADH2 + Crotonoyl-CoA (R01175, EC 1.3.3.6). Catalysed by acyl-CoA oxidase: M9782_20080.
* 2-Oxoglutarate => Succinyl-CoA. 2-Oxoglutarate + CoA + NAD+ <=> Succinyl-CoA + CO2 + NADH + H+ (R08549, EC 1.2.1.105). Catalysed by 2-oxoglutarate dehydrogenase E1 component: sucA; dihydrolipoyl dehydrogenase: lpdA; 2-oxoglutarate dehydrogenase E2 component (dihydrolipoamide succinyltransferase): odhB.
* alpha-D-Glucose 6-phosphate <=> beta-D-Fructose 6-phosphate (R02740, EC 5.3.1.9). Catalysed by glucose-6-phosphate isomerase: pgi.
* L-Serine => Ammonia + Pyruvate. L-Serine <=> Pyruvate + Ammonia (R00220, EC 4.3.1.17, 4.3.1.19). Catalysed by L-serine dehydratase: sdaA (M9782_12165), M9782_17135; threonine dehydratase: ilvA (M9782_00840).
* D-Gluconic acid => 6-Phospho-D-gluconate. ATP + D-Gluconic acid <=> ADP + 6-Phospho-D-gluconate (R01737, EC 2.7.1.12). Catalysed by gluconokinase: M9782_00410.
* Formaldehyde => Formate. S-Formylglutathione + H2O <=> Formate + Glutathione (R00527, EC 3.1.2.12). Catalysed by S-formylglutathione hydrolase: fghA (M9782_10805).
* Formaldehyde => Formate. S-(Hydroxymethyl)glutathione + NAD+ <=> S-Formylglutathione + NADH + H+ (R06983, EC 1.1.1.284). Catalysed by S-(hydroxymethyl)glutathione dehydrogenase / alcohol dehydrogenase: M9782_10810.

Name of this pathway: Carbon metabolism - Pectobacterium actinidiae
KEGG pathway pacb01200
Class: Pathway map

Modules complete in this genome
* Serine biosynthesis, glycerate-3P => serine (M00020)
* Cysteine biosynthesis, serine => cysteine (M00021)
* Citrate cycle, first carbon oxidation, oxaloacetate => 2-oxoglutarate (M00010)
* Citrate cycle, second carbon oxidation, 2-oxoglutarate => oxaloacetate (M00011)
* Glyoxylate cycle (M00012)
* Glycolysis, core module involving three-carbon compounds (M00002)
* Pentose phosphate pathway (Pentose phosphate cycle) (M00004)
* PRPP biosynthesis, ribose-5P => PRPP (M00005)
* Pentose phosphate pathway, oxidative phase, glucose-6P => ribulose-5P (M00006)
* Glycolysis (Embden-Meyerhof pathway), glucose => pyruvate (M00001)
* Pentose phosphate pathway, non-oxidative phase, fructose-6P => ribose-5P (M00007)
* Citrate cycle (TCA cycle, Krebs cycle) (M00009)
* Glycine cleavage system (M00621)
* Phosphate acetyltransferase-acetate kinase pathway, acetyl-CoA => acetate (M00579)
* CAM (Crassulacean acid metabolism), dark (M00168)
* Pyruvate oxidation, pyruvate => acetyl-CoA (M00307)
